AGORA2 Streptococcus pneumoniae GA49194: Aminosugar metabolism
Organism: Streptococcus pneumoniae GA49194
14 reactions and 20 genes.

- N-acetylneuraminate -> N-acetyl-D-mannosamine + Pyruvate in the cytosol. N-Acetylneuraminate lyase (EC 4.1.3.3), encoded by CN64_RS10850 or CN64_RS09305. Rhea 23299; KEGG R01811; MetaNetX MNXR95296.
- N-acetyl-D-mannosamine + ATP -> N-acetyl-D-mannosamine 6-phosphate(2-) + ADP + proton in the cytosol. N-Acetyl-D-Mannosamine Kinase (EC 2.7.1.60), encoded by CN64_RS10845 or CN64_RS13320 or CN64_RS09280. Rhea 25256; KEGG R02705; MetaNetX MNXR95805.
- N-acetyl-D-mannosamine 6-phosphate(2-) <-> N-acetyl-D-glucosamine 6-phosphate(2-) in the cytosol. N-acetylmannosamine 6-phosphate epimerase (EC 5.1.3.9), encoded by CN64_RS10885 or CN64_RS09310. MetaNetX MNXR81674.
- N-acetyl-D-glucosamine 6-phosphate(2-) + Water -> Acetate + D-Glucosamine 6-phosphate in the cytosol. N-Acetylglucosamine-6-Phosphate Deacetylase (EC 3.5.1.25), encoded by CN64_RS12760. Rhea 22939; KEGG R02059; MetaNetX MNXR95528.
- D-Glucosamine 6-phosphate + Water -> D-Fructose 6-phosphate + Ammonium in the cytosol. Glucosamine-6-Phosphate Deaminase (EC 3.5.99.6), encoded by CN64_RS09680. Rhea 12175; KEGG R00765; MetaNetX MNXR99905.
- D-Fructose 6-phosphate + L-glutamine -> D-Glucosamine 6-phosphate + L-glutamate in the cytosol. Glutamine-Fructose-6-Phosphate Transaminase (EC 2.6.1.16), encoded by 760852.3.283.peg. MetaNetX MNXR100107.
- N,N-diacetylchitobiose + Water <-> 2 N-acetyl-D-glucosamine in the cytosol. Hexosaminidase (EC 3.2.1.52), encoded by CN64_RS03625. MetaNetX MNXR5635.
- N-acetylneuraminate + CTP -> CMP-N-acetyl-beta-neuraminate(2-) + Diphosphate in the cytosol. CMP Sialic Acid Synthase (EC 2.7.7.43), encoded by CN64_RS09840. MetaNetX MNXR68555.
- N-Acetyl-D-glucosamine 1-phosphate + proton + UTP -> Diphosphate + UDP-N-acetyl-alpha-D-glucosamine(2-) in the cytosol. UDP-N-Acetylglucosamine Diphosphorylase (EC 2.7.7.23), encoded by 760852.3.950_5_4.peg. MetaNetX MNXR105033.
- UDP-N-acetyl-alpha-D-glucosamine(2-) <-> UDP-N-acetyl-D-mannosamine in the cytosol. UDP-N-acetylglucosamine 2-epimerase (EC 5.1.3.14), no gene assigned. MetaNetX MNXR55976.
- UDP-N-acetyl-D-mannosamine + Undecaprenyl diphospho N-acetyl-glucosamine <-> N-Acetyl-beta-D-mannosaminyl-1,4-N-acetyl-D- glucosaminyldiphosphoundecaprenol + proton + UDP in the cytosol. beta-1,4-N-acetylmannosaminyltransferase (EC 2.4.1.187), no gene assigned. MetaNetX MNXR71097.
- UDP-N-acetyl-alpha-D-glucosamine(2-) <-> UDP-N-acetyl-D-galactosamine(2-) in the cytosol. UDP-N-Acetylglucosamine 4-Epimerase (EC 5.1.3.7), encoded by CN64_RS08125 or CN64_RS10565 or CN64_RS11515 or CN64_RS11700. MetaNetX MNXR55978.
- Phosphoenolpyruvate + UDP-N-acetyl-alpha-D-glucosamine(2-) <-> hydrogenphosphate + UDP-N-acetyl-3-O-(1-carboxyvinyl)-D-glucosamine in the cytosol. UDP-N-acetylglucosamine 1-carboxyvinyltransferase (EC 2.5.1.7), encoded by CN64_RS12245 or CN64_RS08225. MetaNetX MNXR55980.
- UDP-D-galactose(2-) -> UDP-D-galacto-1,4-furanose in the cytosol. UDPgalactopyranose mutase (EC 5.4.99.9), encoded by CN64_RS04970. MetaNetX MNXR55999.

Genes: CN64_RS10850, CN64_RS09305, CN64_RS12760, CN64_RS03625, CN64_RS10885, CN64_RS09310, CN64_RS10845, CN64_RS13320, CN64_RS09280, CN64_RS09840, CN64_RS09680, 760852.3.283.peg, CN64_RS08125, CN64_RS10565, CN64_RS11515, CN64_RS11700, CN64_RS12245, CN64_RS08225, 760852.3.950_5_4.peg, CN64_RS04970